Citrate cycle (TCA cycle) in Gardnerella vaginalis
Subsystem of 2702.107 (emmamglass/bacterialvaginosis_interactions), a genome-scale metabolic model of Gardnerella vaginalis. It holds 3 reactions and 3 genes.
The model file names no subsystems; reactions are grouped by the subsystem or pathway that their identifiers have in BiGG, VMH, KEGG or MetaCyc, so a group may be only a fragment of its pathway.
The model names genes by KEGG entries, such as gvh:HMPREF9231_0611. These are probably homologs, not this organism's own genes.

1. Complex_II (rxn30643_c), EC 1.3.5.1
   Succinate + Q ⇌ QH2 + Fumarate  (cytosol)
   Genes: gvh:HMPREF9231_0611 or gvg:HMPREF0421_20564

2. Fumarate Hydratase (rxn33856_c), EC 4.2.1.2
   L-Malate ⇌ H2O + Fumarate  (cytosol)
   Genes: ccv:CCV52592_0433

3. Acetyl-Coa:Oxaloacetate C-Acetyltransferase [(Pro-S)-Carboxymethyl-Forming, Adp-Phosphorylating] (rxn00257_c), EC 2.3.3.8
   Citrate + ATP + CoA ⇌ ADP + Phosphate + Acetyl-CoA + Oxaloacetate  (cytosol)